Reactions with no subsystem in Enterococcus faecalis 7330948 5
Subsystem of AGORA2 Enterococcus faecalis 7330948 5, a genome-scale metabolic model of Enterococcus faecalis 7330948 5, version 2.01. It holds 11 reactions and 10 genes.

reaction | equation | compartment | EC | gene rule | PMID
ATP synthase (four protons for one ATP) | ADP [cytosol] + 4 H+ [extracellular space] + phosphate [cytosol] → ATP [cytosol] + H2O [cytosol] + 3 H+ [cytosol] | several | 3.6.3.14 | QA3_RS09450 and unknown genes and QA3_RS09445 and unknown gene and QA3_RS09455 and unknown gene and QA3_RS09440 and QA3_RS09435 | -
cytochrome oxidase bd (ubiquinol-8: 2 protons) | 2 H+ [cytosol] + 0.5 O2 [cytosol] + Ubiquinol-8 [cytosol] → H2O [cytosol] + 2 H+ [extracellular space] + Ubiquinone-8 [cytosol] | several | 1.10.3.14 | 1151204.3.858_19.peg or 1151204.3.859.peg | -
frdo | Reduced ferredoxin + NADP+ → Oxidized ferredoxin + H+ + NADPH | cytosol | 1.18.1.2 | - | -
hydrogenase (ubiquinone-8: 2 protons) | Hydrogen [cytosol] + 2 H+ [cytosol] + Ubiquinone-8 [cytosol] → 2 H+ [extracellular space] + Ubiquinol-8 [cytosol] | several | 1.12.99.6 | unknown genes and QA3_RS07770 and unknown genes | -
NADH dehydrogenase (ubiquinone-8 ) | H+ + NADH + Ubiquinone-8 → NAD+ + Ubiquinol-8 | cytosol | 1.6.5.3 | QA3_RS07740 or QA3_RS11050 | -
cytochrome oxidase bd (menaquinol-8: 2 protons) | 2 H+ [cytosol] + Menaquinol 8 [cytosol] + 0.5 O2 [cytosol] → H2O [cytosol] + 2 H+ [extracellular space] + Menaquinone 8 [cytosol] | several | 1.10.3.12 | 1151204.3.858_19.peg or 1151204.3.859.peg | -
NADH dehydrogenase (menaquinone-8 & 0 protons) | H+ + Menaquinone 8 + NADH → Menaquinol 8 + NAD+ | cytosol | 1.6.5.3 | QA3_RS11050 or QA3_RS07740 | -
Trimethylamine N-oxide reductase (menaquinol 8) | H+ + Menaquinol 8 + Trimethylamine N-oxide → H2O + Menaquinone 8 + trimethylamine | cytosol | 1.6.6.9 | - | -
bio1 | 0.0079397 10-Formyltetrahydrofolate + 0.0079397 2-Demethylmenaquinone 8 + 0.0079397 5-Methyltetrahydrofolate + 0.0079397 acyl carrier protein + 0.0018061 Peptidoglycan polymer (n subunits) + 0.0079397 Adenosylcobalamin + 0.0018061 Anteisoheptadecanoyllipoteichoic acid (n=24), linked, unsubstituted + 0.0018061 Anteisoheptadecanoyllipoteichoic acid (n=24), linked, N-acetyl-D-glucosamine + 0.0018061 Anteisoheptadecanoyllipoteichoic acid (n=24), linked, D-alanine substituted + 0.0018061 Anteisoheptadecanoyllipoteichoic acid (n=24), linked, glucose substituted + 0.26756 L-alanine + 0.0079397 S-Adenosyl-L-methionine + 0.1934 L-arginine + 0.14833 L-asparagine + 0.14833 L-aspartate + 41.2914 ATP + 0.0079397 calcium(2+) + 0.0079397 Chloride + 0.0085871 cardiolipin (tetraoctadecanoyl, n-C18:0) + 0.0085871 cardiolipin (14-methyl-hexadecanoyl, anteiso-C17) + 0.0085871 cardiolipin (15-methyl-hexadecanoyl, iso-C17) + 0.0079397 CoA + 0.0079397 Co2+ + 0.026124 CTP + 0.0079397 Cu2+ + 0.056954 L-cysteine + 0.016691 dATP + 0.010186 dCTP + 0.010186 dGTP + DNA replication + 0.016691 dTTP + 0.0079397 FAD + 0.0079397 Fe2+ + 0.0079397 Fe3+ + 0.261 L-glutamine + 0.261 L-glutamate + 0.40933 Glycine + 0.0018061 glycerol teichoic acid (n=45), linked, unsubstituted + 0.0018061 glycerol teichoic acid (n=45), linked, D-ala substituted + 0.0018061 glycerol teichoic acid (n=45), linked, glucose substituted + 0.0079397 Reduced glutathione + 0.042403 GTP + 41.257 H+ + 0.081948 L-histidine + 0.0018061 Isoheptadecanoyllipoteichoic acid (n=24), linked, unsubstituted + 0.0018061 Isoheptadecanoyllipoteichoic acid (n=24), linked, N-acetyl-D-glucosamine + 0.0018061 Isoheptadecanoyllipoteichoic acid (n=24), linked, D-alanine substituted + 0.0018061 Isoheptadecanoyllipoteichoic acid (n=24), linked, glucose substituted + 0.27043 L-isoleucine + 0.0079397 potassium + 0.34746 L-leucine + 0.3237 L-lysine + 0.1135 L-methionine + 0.0079397 magnesium + 0.0079397 Mn2+ + 0.0079397 Menaquinone 8 + 0.0079397 NAD+ + 0.0079397 NADP+ + 0.0085871 phosphatidylethanolamine (dioctadecanoyl, n-C18:0) + 0.0085871 Phosphatidylethanolamine (14-methyl-hexadecanoyl, anteiso-C17) + 0.0085871 Phosphatidylethanolamine (15-methyl-hexadecanoyl, iso-C17) + 0.0085871 Phosphatidylglycerol (dioctadecanoyl, n-C18:0) + 0.0085871 Phosphatidylglycerol (14-methyl-hexadecanoyl, anteiso-C17) + 0.0085871 Phosphatidylglycerol (15-methyl-hexadecanoyl, iso-C17) + 0.17619 L-phenylalanine + 0.0079397 Protoheme + 0.16103 L-proline + Protein biosynthesis + 0.0079397 Putrescine + 0.0079397 Pyridoxal 5-phosphate + 0.0079397 Ubiquinone-8 + 0.0079397 Riboflavin + RNA transcription + 0.21675 L-serine + 0.0079397 Siroheme + 0.0079397 sulfate + 0.0079397 Spermidine + 0.0018061 Stearoyllipoteichoic acid (n=24), linked, unsubstituted + 0.0018061 Stearoyllipoteichoic acid (n=24), linked, N-acetyl-D-glucosamine + 0.0018061 Stearoyllipoteichoic acid (n=24), linked, D-alanine substituted + 0.0018061 Stearoyllipoteichoic acid (n=24), linked, glucose substituted + 0.0018061 minor teichoic acid (acetylgalactosamine glucose phosphate, n=30) + 0.0079397 5,6,7,8-Tetrahydrofolate + 0.0079397 Thiamine diphosphate + 0.18684 L-threonine + 0.054496 L-tryptophan + 0.11104 L-tyrosine + 0.0018061 Undecaprenyl diphosphate + 0.028225 UTP + 0.30772 L-valine + 0.0079397 Zinc → 0.0072242 Peptidoglycan polymer (n-1 subunits) + 41.257 ADP + 0.0079397 apoprotein + Produced biomass + 0.0079397 Cobinamide + 0.0079397 5,6-Dimethylbenzimidazole + 45.354 H2O + 41.2491 phosphate + 0.1849 Diphosphate | cytosol | - | - | -
NADH dehydrogenase (demethylmenaquinone-8 & 0 protons) | 2-Demethylmenaquinone 8 + H+ + NADH → 2-Demethylmenaquinol 8 + NAD+ | cytosol | 1.6.5.3 | QA3_RS11050 or QA3_RS07740 | -
Trimethylamine N-oxide reductase (demethylmenaquinol 8) | 2-Demethylmenaquinol 8 + H+ + Trimethylamine N-oxide → 2-Demethylmenaquinone 8 + H2O + trimethylamine | cytosol | 1.6.6.9 | - | -

Genes: QA3_RS09450, QA3_RS09445, QA3_RS09455, QA3_RS09440, QA3_RS09435, 1151204.3.858_19.peg, 1151204.3.859.peg, QA3_RS07770, QA3_RS11050, QA3_RS07740